1528099.142 (emmamglass/ProbioticsAndWomensHealth): Reactions with no subsystem
Organism: Lawsonella clevelandensis
93 reactions and 63 genes.
Identifiers like amyc:CU254_25995 are KEGG genes, often of other species, which seem to stand in for this genome's matching genes.

reaction | equation | compartment | EC | gene rule | PMID
rxn34775_c: Melibiose Galactohydrolase (Glc-A) | H2O + Melibiose <-> Galactose + ALPHA-D-GLUCOSE | cytosol | - | amyc:CU254_25995 or cbq:AL705_06755 | -
rxn02875_c: N-Acetylmuramoyl-Ala amidohydrolase | N-Acetylmuramoyl-Ala + H2O <-> N-Acetyl-D-muramoate + L-Alanine | cytosol | 3.5.1.28 | lys:LBYS11_15145 or scg:SCI_1345 or mrh:MycrhN_1809 or micg:GJV80_20440 | -
protein_rxn: Protein biosynthesis | 0.5 L-Alanine + 0.25 L-Arginine + 0.5 L-Asparagine + 0.5 L-Aspartate + 0.05 L-Cysteine + 0.25 L-Glutamine + 0.5 L-Glutamate + 0.5 Glycine + 0.05 L-Histidine + 0.5 L-Isoleucine + 0.5 L-Leucine + 0.5 L-Lysine + 0.25 L-Methionine + 0.5 L-Phenylalanine + 0.25 L-Proline + 0.5 L-Serine + 0.5 L-Threonine + 0.05 L-Tryptophan + 0.25 L-Tyrosine + 0.5 L-Valine + H2O + 20 ATP -> Protein biosynthesis + 20 ADP + 20 Phosphate | cytosol | - | - | -
biomass_GmPos: Biomass Reaction | 0.4 Protein biosynthesis + 0.15 RNA transcription + 0.05 DNA replication + 0.05 Lipid + 0.2 Cell Wall polymer + 0.2 Cofactor Pool + 20 H2O + 20 ATP -> Biomass + 20 ADP + 20 Phosphate | cytosol | - | - | -
rxn06485_c: tRNA-guanine:queuine tRNA-ribosyltransferase | Base Q + tRNA guanine <-> tRNA queuine + Guanine | cytosol | 2.4.2.29 | cbq:AL705_03640 | -
rxn06522_c: Monocarboxylic acid amide amidohydrolase | Monocarboxylic acid amide + H2O <-> NH3 + Carboxylic acid | cytosol | 3.5.1.4 | vei:Veis_0353 or lagg:B0E33_10030 | -
rxn34626_c: (S)-2-Acetolactate pyruvate-lyase (carboxylating) | 2-Hydroxyethyl-ThPP + Pyruvate <-> TPP + (2S)-2-hydroxy-2-methyl-3-oxobutanoate | cytosol | 2.2.1.6 | cbq:AL705_01370 or cbq:AL705_01375 | -
rxn31792_c: (S)-2-Aceto-2-hydroxybutanoate pyruvate-lyase (carboxylating) | 2-Oxobutyrate + 2-Hydroxyethyl-ThPP <-> 2-Aceto-2-hydroxybutanoate + TPP | cytosol | 2.2.1.6 | cbq:AL705_01370 or cbq:AL705_01375 | -
rxn33391_c: 2-Acetolactate pyruvate-lyase (carboxylating) | Pyruvate + 2-Hydroxyethyl-ThPP <-> TPP + ALCTT | cytosol | 2.2.1.6 | cbq:AL705_01370 or cbq:AL705_01375 | -
rxn26310_c: Pled | 2 GTP <-> cdiGMP + 2 PPi + 2 H+ | cytosol | 2.7.7.65 | mrm:A7982_09144 or pcay:FRD00_28285 or slac:SKTS_23530 or gba:J421_2715 or saci:Sinac_6650 | -
rxn03372_c: ATP:adenylylsulfate 3'-phosphotransferase | Adenylylselenate + ATP <-> 3'-Phosphoadenylylselenate + ADP + H+ | cytosol | 2.7.1.25 | pmob:HG718_01310 or gak:X907_0578 or nio:NITINOP_1277 or rpc:RPC_4017 or bra:BRADO1063 | -
rxn32425_c: Cyanoglycoside glucohydrolase | Cyanoglycoside + H2O <-> Cyanohydrin + D-Glucose | cytosol | 3.2.1.21 | cbq:AL705_00805 or mfol:DXT68_14260 or cbq:AL705_06065 or cbq:AL705_00800 | -
rxn03282_c: rxn03282 | 5beta-Cholestane-3alpha,7alpha,26-triol + NAD <-> 3alpha,7alpha-Dihydroxy-5beta-cholestan-26-al + NADH + H+ | cytosol | 1.1.1.1 | mes:Meso_1317 | -
rxn06429_c: NADH:(quinone-acceptor) oxidoreductase | Vitamin K + NADH + H+ <-> Reduced Vitamin K + NAD | cytosol | 1.6.5.2 | emg:BBD33_11400 or dat:HRM2_16600 | -
rxn32810_c: 3'(2'),5'-BISPHOSPHATE-NUCLEOTIDASE-RXN | Adenosine 3-5-bisphosphate + H2O -> Phosphate + AMP | cytosol | 3.1.3.7 | cbq:AL705_02285 or kst:KSMBR1_2007 or cbq:AL705_01010 or dal:Dalk_2742 | -
rxn32605_c: dTDPglucose 4-epimerase | dTDPglucose <-> dTDP-galactose | cytosol | 5.1.3.2 | cbq:AL705_00750 or mhc:MARHY2535 | -
rxn38078_c: Dihydrolipoamide Dehydrogenase | Dihydrolipoamide + NAD <-> Lipoamide + NADH + H+ | cytosol | 1.8.1.4 | cbq:AL705_03400 or mba:Mbar_A2696 | -
rxn31528_c: Protein N6 Octanoyl Lysine Sulfur Sulfurtransferase | 2 S + S-Adenosyl-L-methionine + Protein N6-(octanoyl)lysine <-> L-Methionine + 5'-Deoxyadenosine + Protein N6-(lipoyl)lysine + H+ | cytosol | - | cbq:AL705_07605 | -
rxn14132_c: [enzyme]-S-sulfanylcysteine:tRNA-uridine sulfurtransferase(ATP-hydrolysing) | tRNA uridine + C15812 + ATP <-> tRNA containing s2U + C15811 + PPi + AMP | cytosol | 2.8.1.4 | cxe:FOB82_09940 | -
rxn15882_c: ATP:N-acetyl-D-glucosamine 1-phosphotransferase | N-Acetyl-beta-D-glucosamine + ATP <-> 2-acetamido-2-deoxy-1-O-phosphonato-alpha-D-glucopyranose + ADP + H+ | cytosol | 2.7.1.162 | mro:MROS_1678 | -
rxn04051_c: precorrin-6Y C5,15-methyltransferase (decarboxylating) | Cobalt-precorrin 6B + 2 S-Adenosyl-L-methionine <-> Cobalt-precorrin 8 + CO2 + 2 S-Adenosyl-homocysteine + H+ | cytosol | 2.1.1.132 | mka:MK1037 | -
rxn11663_c: 4-(phosphonooxy)threonine:NAD oxidoreductase | NAD + 4-(Phosphonooxy)-threonine -> NADH + CO2 + 3-Amino-2-oxopropyl phosphate | cytosol | 1.1.1.262 | rhj:HZY79_12550 | -
rxn35454_c: (FeFe)-hydrogenase | 2 H+ + 2 Reducedferredoxin <-> 2 Oxidizedferredoxin + H2 | cytosol | 1.12.7.2, 1.12.99.- | barc:AOA65_1904 or vai:BU251_04515 or thg:TCELL_1277 | -
rxn41598_c | 12 Reduced-ferredoxins + 40 H2O + 40 ATP + N2 <-> 12 Oxidized-ferredoxins + 40 ADP + 40 Phosphate + 2 NH3 + 26 H+ + 3 H2 | cytosol | 1.18.6.2 | - | -
rxn12776_c: Phenylacetyl-CoA oxygenase/reductase | O2 + Phenylacetyl-CoA + H2 <-> 1,2-Dihydroxy-1,2-dihydrophenylacetyl-CoA | cytosol | - | - | -
rxn12772_c: 1,2-Dihydroxy-1,2-dihydrophenylacetyl-CoA Hydratase/Isomerase/Ketothiolase complex | 1,2-Dihydroxy-1,2-dihydrophenylacetyl-CoA + 2 H2O + CoA <-> Acetyl-CoA + H+ + (3S)-3-Hydroxyadipyl-CoA + H2 | cytosol | - | - | -
rxn10104_c: Fatty acid oxidation (n-C16:0) | 7 NADH + PPi + AMP + 8 Acetyl-CoA + 8 H+ + 7 FADH2 -> 7 H2O + ATP + 7 NAD + 8 CoA + 7 FAD + Palmitate | cytosol | - | - | -
rxn08820_c: Lysophospholipase L2 (2-acylglycerophosphotidate, n-C16:0) | 2-hexadecanoyl-sn-glycerol 3-phosphate + H2O <-> 2 H+ + Glycerol-3-phosphate + Palmitate | cytosol | 3.1.1.5 | - | -
rxn08818_c: Lysophospholipase L2 (2-acylglycerophosphotidate, n-C14:0) | 2-tetradecanoyl-sn-glycerol 3-phosphate + H2O <-> Myristic acid + 2 H+ + Glycerol-3-phosphate | cytosol | 3.1.1.5 | - | -
rxn08801_c: Lysophospholipase L1 (2-acylglycerophosphotidate, n-C18:0) (periplasm) | H2O + 1-octadecanoyl-sn-glycerol 3-phosphate <-> H+ + Glycerol-3-phosphate + ocdca | cytosol | 3.1.1.5 | - | -
rxn09109_c: Phosphatidylglycerol synthase (n-C14:0) | CDP-1,2-ditetradecanoylglycerol + Glycerol-3-phosphate <-> CMP + Phosphatidylglycerophosphate ditetradecanoyl | cytosol | 2.7.8.5 | - | -
lipid_rxn: Lipid composition | 0.005 Phosphatidylglycerophosphate ditetradecanoyl + 0.005 Phosphatidylglycerophosphate dihexadecanoyl + 0.005 Phosphatidylglycerol dioctadecanoyl + 0.005 Diglucosyl-1,2 dipalmitoylglycerol + 0.005 Diglucosyl-1,2 dimyristoylglycerol + 0.005 Monoglucosyl-1,2 dipalmitoylglycerol + 0.005 Monoglucosyl-1,2 dimyristoylglycerol -> Lipid | cytosol | - | - | -
rxn09111_c: Phosphatidylglycerol synthase (n-C16:0) | CDP-1,2-dihexadecanoylglycerol + Glycerol-3-phosphate <-> CMP + Phosphatidylglycerophosphate dihexadecanoyl | cytosol | 2.7.8.5 | - | -
rxn09149_c: Phospholipase A2 (phosphatidate, n-C18:0) (periplasm) | 1,2-dioctadecanoyl-sn-glycerol 3-phosphate + H2O <-> ocdca + 1-octadecanoyl-sn-glycerol 3-phosphate + 2 H+ | cytosol | 3.1.1.4 | - | -
rxn33907_c: (18:1) Desaturase | NADH + O2 + H+ + ocdca <-> octadecenoate + 2 H2O + NAD | cytosol | 1.14.99.- | - | -
rxn10030_c: b-ketoacyl synthetase (n-C18:1) | 15 NADPH + Acetyl-CoA + 22 H+ + 8 Malonyl-CoA <-> 7 H2O + 15 NADP + 9 CoA + 8 CO2 + octadecenoate | cytosol | - | - | -
rxn09124_c: Phospholipase A1 (phosphatidate, n-C14:0) (periplasm) | H2O + 1,2-ditetradecanoyl-sn-glycerol 3-phosphate <-> H+ + Myristic acid + 2-tetradecanoyl-sn-glycerol 3-phosphate | cytosol | 3.1.1.32 | - | -
rxn09126_c: Phospholipase A1 (phosphatidate, n-C16:0) (periplasm) | H2O + 1,2-dihexadecanoyl-sn-glycerol 3-phosphate <-> H+ + Palmitate + 2-hexadecanoyl-sn-glycerol 3-phosphate | cytosol | 3.1.1.32 | - | -
rxn09420_c: fatty acid synthase (n-C8:0), lumped reaction | 6 NADPH + Acetyl-CoA + 8 H+ + 3 Malonyl-CoA -> 2 H2O + 6 NADP + 4 CoA + 3 CO2 + octanoate | cytosol | - | - | -
rxn09443_c: fatty acid synthase (n-C10:0) | 2 NADPH + 3 H+ + Malonyl-CoA + octanoate -> H2O + 2 NADP + CoA + CO2 + Decanoate | cytosol | - | - | -
rxn36479_c: Aldehyde Dehydrogenase [Nad(P)+] | H2O + NADP + (R)-(+)-Citronellal <-> NADPH + Decanoate | cytosol | 1.2.1.5 | - | -
rxn10105_c: Fatty acid oxidation (tetradecanoate) | 6 NADH + PPi + AMP + 7 Acetyl-CoA + 7 H+ + 6 FADH2 -> 6 H2O + ATP + 6 NAD + 7 CoA + 6 FAD + Myristic acid | cytosol | - | - | -
rxn10106_c: Fatty acid oxidation (octadecanoate) | 8 NADH + PPi + AMP + 9 Acetyl-CoA + 9 H+ + 8 FADH2 -> 8 H2O + ATP + 8 NAD + 9 CoA + 8 FAD + ocdca | cytosol | - | - | -
cofactor_rxn: Cofactor Pool | 0.005 Ca2+ + 0.005 BIOT + 0.005 PAN + 0.005 Pyridoxol + 0.005 Folate + 0.005 Nicotinamide + 0.005 ABEE + 0.005 Riboflavin + 0.005 Thiamin + 0.005 Co2+ + 0.005 Mn2+ + 0.005 Mg + 0.005 Na+ + 0.005 Fe2+ + 0.005 K+ + 0.005 Cl- + 0.005 Acetyl-CoA + 0.0005 CoA + 0.0005 FAD + 0.005 NAD + 0.005 NADH + 0.005 NADP + 0.005 NADPH + 0.005 ATP + 0.005 ADP + 0.5 Phosphate + 0.005 PPi + 0.005 GTP + 0.005 GDP -> Cofactor Pool | cytosol | - | - | -
rxn10580_c: nitrogenase | 8 ferredoxin (reduced) 2[4Fe-4S] + 32 H2O + 32 ATP + N2 <-> 8 ferredoxin (oxidized) 2[4Fe-4S] + 32 ADP + 32 Phosphate + 2 NH3 + 22 H+ + H2 | cytosol | - | - | -
rxn28184_c: RXN-11289 | Isopentenyldiphosphate + DMAPP + H2 <-> neryl diphosphate + PPi + 4 H+ | cytosol | - | - | -
rxn28180_c: RXN-11280 | neryl diphosphate + 3 H+ <-> neryl cation + PPi | cytosol | - | - | -
rxn28181_c: RXN-11281 | neryl cation <-> alpha-terpinyl cation + H2 | cytosol | - | - | -
rxn28183_c: RXN-11287 | alpha-terpinyl cation <-> (-)-beta-Phellandrene + H+ | cytosol | - | - | -
rxn10562_c: indolepyruvate ferredoxin oxidoreductase (phenylpyvurate) | CoA + Phenylpyruvate + 2 ferredoxin (oxidized) 2[4Fe-4S] <-> CO2 + H+ + Phenylacetyl-CoA + 2 ferredoxin (reduced) 2[4Fe-4S] | cytosol | - | - | -
rxn31476_c: R05617_c | 14 Farnesylfarnesylgeraniol + 37 1-4-Dihydroxy-2-naphthoate <-> 27 CO2 + 14 PPi + 135 H+ + 47 2dmmq7 | cytosol | - | cbq:AL705_03210 | -
rxn33241_c: O3-Acetyl-L-serine acetate-lyase (adding hydrogen sulfide) | O-Acetyl-L-serine + H2S2O3 + trdrd <-> L-Cysteine + Acetate + H+ + Sulfite + trdox | cytosol | 2.5.1.47, 2.5.1.49 | cbq:AL705_06275 or cbq:AL705_06270 or cbq:AL705_02010 | -
rxn31408_c: Hydrogen Sulfide Nadp Oxidoreductase | 3 H2O + NADP + H2S <-> NADPH + 5 H+ + Sulfite | cytosol | - | rpc:RPC_0660 | -
rxn15529_c: Acyl-CoA:methylmalonyl-CoA C-acyltransferase (decarboxylating, oxoacyl- and enoyl-reducing) | NADPH + 4 H+ + L-methylmalonyl-CoA + Acyl-CoA <-> Multi-methyl-branched acyl-CoA + H2O + NADP + CoA + CO2 | cytosol | 2.3.1.111 | mshg:MSG_01621 | -
rxn03378_c: Se-Adenosylselenohomocysteine hydrolase | Se-Adenosylselenohomocysteine + H2O <-> Selenohomocysteine + Adenosine | cytosol | 3.3.1.1 | cbq:AL705_06475 | -
rxn11590_c: Dolichyl-phosphate-D-mannose:protein O-D-mannosyltransferase | Protein serine + Dolichyl phosphate D-mannose <-> O-D-Mannosylprotein + H+ + Dolichyl phosphate | cytosol | 2.4.1.109 | cbq:AL705_02105 | -
rxn16582_c: GDP-mannose:GlcA-beta-(1->2)-D-Man-alpha-(1->3)-D-Glc-beta-(1->4)-D-Glc-alpha-1-diphospho-ditrans,octacis-undecaprenol 4-beta-mannosyltransferase | D-GlcA-beta-(1->2)-D-Man-alpha-(1->3)-D-Glc-beta-(1->4)-D-Glc-alpha-1-diphospho-ditrans,octacis-undecaprenol + GDP-mannose <-> D-Man-beta-(1,4)- GlcA-beta-(1,2)-D-Man-alpha-(1,3)-D-Glc-beta-(1,4)-Glc-alpha-1-diphosphoundecaprenol + GDP | cytosol | 2.4.1.251 | mik:FOE78_04005 | -
rxn31397_c: Methanol Hydrogen Peroxide Oxidoreductase | Methanol + H2O2 -> Formaldehyde + 2 H2O | cytosol | 1.11.1.21, 1.11.1.6, 1.11.1.7 | cbq:AL705_05670 | -
rxn03264_c: Atp:L-Selenomethione S-Adenosyltransferase | H2O + ATP + Selenomethionine <-> Se-Adenosylselenomethionine + Phosphate + PPi + H+ | cytosol | 2.5.1.6 | cbq:AL705_00375 | -
rxn34708_c: biotin carboxylase | ATP + H2CO3 + Holo-[carboxylase] <-> Carboxybiotin-carboxyl-carrier protein + ADP + Phosphate + H+ | cytosol | 6.3.4.14 | cbq:AL705_06350 | -
rxn16221_c: CTP:tRNA cytidylyltransferase | tRNA with a 3' cytidine + CTP <-> tRNA with a 3' CC + PPi + H+ | cytosol | 2.7.7.72 | gfo:GFO_2283 | -
rxn16223_c: ATP:tRNA adenylyltransferase | tRNA with a 3' CC + ATP <-> tRNA with a 3' CCA end + PPi + H+ | cytosol | 2.7.7.72 | gfo:GFO_2283 | -
rxn31228_c: Alpha-Amylase, Amy3, Putative / 1,4-Alpha-D-Glucan Glucanohydrolase, Putative | Starch <-> Dextrin | cytosol | 3.2.1.1 | cga:Celgi_1263 | -
rxn21936_c: Os03g0599800 protein | UDP-L-arabinofuranose <-> UDP-L-arabinose | cytosol | 5.4.99.30 | cbq:AL705_04210 | -
rxn31437_c: Nicotinate Nucleotide Pyrophosphate Phosphoribosyltransferase Carboxylating | H+ + 5 PRPP + 3 Quinolinate -> 13 CO + 6 PPi + 3 Nicotinate ribonucleotide | cytosol | - | cbq:AL705_07930 | -
rxn15833_c: 2-dehydro-L-idonate:NADP+ 5-oxidoreductase | 2-Dehydro-D-galactonate + NADP <-> 2,5-diketo-D-gluconate + NADPH + H+ | cytosol | 1.1.1.274 | cbq:AL705_02345 | -
rxn28381_c: Histidinol dehydrogenase | H2O + 2 NAD + L-Histidinol <-> 2 NADH + 3 H+ + L-Histidine | cytosol | 1.1.1.23 | cbq:AL705_07935 | -
rxn35518_c: Aconitate Hydratase, Glyoxysome | Citrate <-> Isocitrate | cytosol | 4.2.1.3 | cbq:AL705_00220 | -
rxn35958_c: alcohol dehydrogenase [NAD(P)+] | Fenchyl alcohol + NAD + H+ <-> (R)-(+)-Citronellal + NADH | cytosol | 1.1.1.71 | - | -
rxn08295_c: diacylglycerol kinase (n-C14:0) | 1,2-Diacyl-sn-glycerol ditetradecanoyl + ATP <-> 1,2-ditetradecanoyl-sn-glycerol 3-phosphate + ADP | cytosol | 2.7.1.107 | - | -
rxn08200_c: CDP-Diacylglycerol pyrophostatase (n-C14:0) | CDP-1,2-ditetradecanoylglycerol + H2O <-> CMP + H+ + 1,2-ditetradecanoyl-sn-glycerol 3-phosphate | cytosol | 3.6.1.26 | - | -
rxn10280_c: palmitoyl-UDP-glucosyltransferase (monoglucosyl) | 1,2-Diacyl-sn-glycerol dihexadecanoyl + UDP-glucose <-> UDP + Monoglucosyl-1,2 dipalmitoylglycerol | cytosol | - | - | -
rxn10271_c: palmitoyl-UDP-glucosyltransferase (diglucosyl) | Monoglucosyl-1,2 dipalmitoylglycerol + UDP-glucose <-> Diglucosyl-1,2 dipalmitoylglycerol + UDP | cytosol | - | - | -
rxn10281_c: myristoyl-UDP-glucosyltransferase (monoglucosyl) | UDP-glucose + 1,2-Diacyl-sn-glycerol ditetradecanoyl <-> UDP + Monoglucosyl-1,2 dimyristoylglycerol | cytosol | - | - | -
rxn10272_c: myristoyl-UDP-glucosyltransferase (diglucosyl) | Monoglucosyl-1,2 dimyristoylglycerol + UDP-glucose <-> Diglucosyl-1,2 dimyristoylglycerol + UDP | cytosol | - | - | -
rxn18910_c: Sodium Pump | H2O [extracellular] + ATP [cytosol] + 2 K+ [extracellular] + 3 Na+ [extracellular] <-> 2 K+ [cytosol] + ADP [cytosol] + Phosphate [cytosol] + H+ [cytosol] + 3 Na+ [cytosol] | several | 3.6.3.9, 7.2.2.l | - | -
rxn18920_c: 4-Aminobenzoate Hydroxylase | O2 + 2 H+ + ABEE + NADH-P-OR-NOP <-> p-Aminophenol + H2O + CO2 + NAD(P)+ | cytosol | 1.14.13.27 | - | -
rxn20769_c: Nitric Oxide,Nad(P)H:Oxygen Oxidoreductase | 2 NO + NADH-P-OR-NOP + 2 O2 <-> 2 Nitrate + NAD(P)+ + H+ | cytosol | 1.14.12.17 | - | -
rxn16597_c: Nitrite:Nitrite Oxidoreductase | 3 Nitrite <-> H2O + H+ + Nitrate + 2 NO | cytosol | 1.7.6.1 | - | -
peptidoglycan_rxn: Peptidoglycan synthesis | Undecaprenyl-diphospho-N-acetylmuramoyl-(N-acetylglucosamine)-L-alanyl-gamma-D-glutamyl-L-lysyl-D-alanyl-D-alanine + Undecaprenyl-diphospho-N-acetylmuramoyl--N-acetylglucosamine-L-ala-D-glu-meso-2-6-diaminopimeloyl-D-ala-D-ala + 4 ATP + H2O -> generic peptidoglycan (mass) + Bactoprenyl diphosphate + 0.5 D-Alanine + 4 ADP + 4 Phosphate | cytosol | - | - | -
GmPos_cellwall: Gram positive cell wall biosynthesis | 0.05 Teichoic acid + 1.5 generic peptidoglycan (mass) -> Cell Wall polymer | cytosol | - | - | -
dna_rxn: DNA replication | dATP + 0.5 dCTP + TTP + 0.5 dGTP + 4 ATP + H2O -> DNA replication + 4 ADP + 4 Phosphate + PPi | cytosol | - | - | -
teichoicacid_rxn: Teichoic acid biosynthesis | N-Acetyl-beta-D-mannosaminyl-1,4-N-acetyl-D- glucosaminyldiphosphoundecaprenol + CDPglycerol -> Teichoic acid + CMP | cytosol | - | - | -
rxn28460_c: Protoporphyrinogen oxidase | 3 O2 + 6 H+ + ProtoporphyrinogenIX <-> 6 H2O + Protoporphyrin | cytosol | 1.3.3.4 | - | -
rxn13893_c: protoporphyrinogen oxidase anaerobic | ProtoporphyrinogenIX <-> 6 H+ + Protoporphyrin | cytosol | - | - | -
rna_rxn: RNA transcription | 0.5 CTP + 0.5 UTP + 2 ATP + 0.5 GTP + H2O -> RNA transcription + 2 ADP + 2 Phosphate + PPi | cytosol | - | - | -
rxn34879_c: diacylglycerol kinase (n-C16:0) | ATP + 1,2-Diacyl-sn-glycerol dihexadecanoyl <-> 1,2-dihexadecanoyl-sn-glycerol 3-phosphate + ADP | cytosol | 2.7.1.107 | - | -
rxn08309_c: CDP-diacylglycerol synthetase (n-C16:0) | CTP + 1,2-dihexadecanoyl-sn-glycerol 3-phosphate <-> PPi + H+ + CDP-1,2-dihexadecanoylglycerol | cytosol | 2.7.7.41 | - | -
rxn46500_c | NADH + O2 + H+ + Phenol -> H2O + NAD + Quinol | cytosol | 1.14.13.M33 | - | -
rxn38868_c: Deoxycytidine kinase | ATP + Deoxycytidine -> H+ + dCMP + dGDP | cytosol | 2.7.1.74 | - | -
rxn34011_c: Glutamyl-tRNA Reductase | 8 ATP + 8 NADPH + 8 L-Glutamate -> 8 NADP + 8 PPi + 8 AMP + 8 L-Glutamate1-semialdehyde | cytosol | 1.2.1.70, 6.1.1.17 | - | -
rxn08231_c: cardiolipin synthase (periplasmic, n-C18:0) | 2 Phosphatidylglycerol dioctadecanoyl <-> cardiolipin tetraoctadecanoyl + Glycerol | cytosol | - | - | -
rxn08224_c: cardiolipin hydrolase (periplasm, n-C18:0) | cardiolipin tetraoctadecanoyl + H2O <-> 1,2-dioctadecanoyl-sn-glycerol 3-phosphate + Phosphatidylglycerol dioctadecanoyl | cytosol | - | - | -